filtered-Reactions.tbl (DriesClose/Validation-PaRMMoSaHN): drosopterin and aurodrosopterin biosynthesis
Organism: an organism or community that the file does not name
5 reactions and 1 gene.

reaction | equation | compartment | EC | gene rule | PMID
GTP 7,8-8,9-dihydrolase | H2O + GTP => 2 H+ + Formate + 7,8-Dihydroneopterin 3'-triphosphate | cytosol | 3.5.4.16 | MAHDIM_06575 | -
formamidopyrimidine nucleoside triphosphate amidohydrolase | H2O + Formamidopyrimidine nucleoside triphosphate <=> H+ + Formate + 2,5-Diaminopyrimidine nucleoside triphosphate | cytosol | 3.5.4.16 | MAHDIM_06575 | -
2,5-Diaminopyrimidine nucleoside triphosphate mutase | 2,5-Diaminopyrimidine nucleoside triphosphate <=> 2,5-Diamino-6-(5'-triphosphoryl-3',4'-trihydroxy-2'-oxopentyl)- amino-4-oxopyrimidine | cytosol | 3.5.4.16 | MAHDIM_06575 | -
2-Amino-4-hydroxy-6-(erythro-1,2,3-trihydroxypropyl) dihydropteridine triphosphate hydrolase | 2,5-Diamino-6-(5'-triphosphoryl-3',4'-trihydroxy-2'-oxopentyl)- amino-4-oxopyrimidine => H2O + 7,8-Dihydroneopterin 3'-triphosphate | cytosol | 3.5.4.16 | MAHDIM_06575 | -
GTP 8,9-hydrolase | H2O + GTP => H+ + Formamidopyrimidine nucleoside triphosphate | cytosol | 3.5.4.16 | MAHDIM_06575 | -